Starch and sucrose metabolism in an organism or community that the file does not name
Subsystem of MYb535 (Mvgnu/glyclact), a genome-scale metabolic model of an organism or community that the file does not name. It holds 9 reactions and 8 genes.
The model file names no subsystems; reactions are grouped by the subsystem or pathway that their identifiers have in BiGG, VMH, KEGG or MetaCyc, so a group may be only a fragment of its pathway.

1. 6PHBG_2
   Cellobiose 6 phosphate C12H21O14P + H2O => D-Glucose 6-phosphate + D-Glucose + 2 H+  (cytosol)
   Genes: OHGILKNJ_02164 or OHGILKNJ_04139

2. Maltose 6  phosphate glucosidase, EC 3.2.1.122
   H2O + Maltose 6'-phosphate <=> D-Glucose 6-phosphate + D-Glucose  (cytosol)
   Rhea 20421, 20422; KEGG R00838, R06115; MetaNetX MNXR101336

3. Beta-glucosidase, EC 3.2.1.21, 3.2.1.74
   Cellobiose + H2O <=> 2 D-Glucose  (cytosol)
   Genes: OHGILKNJ_02205 or OHGILKNJ_04273
   KEGG R00306, R06104; MetaNetX MNXR96241

4. Glycogen synthase  ADPGlc   4 units
   4 ADPglucose => 4 ADP + Glycogen 4 units linear glucan + 4 H+  (cytosol)

5. 1 4 alpha glucan branching enzyme  glyg4n   bglyg4n
   Glycogen 4 units linear glucan => Branching glycogen 4 units  (cytosol)

6. Glycogen debranching enzyme  bglyg4n   glyg4n
   Branching glycogen 4 units => Glycogen 4 units linear glucan  (cytosol)
   Genes: OHGILKNJ_03630

7. Isoamylase
   Branching glycogen 4 units + H2O => Maltotetraose  (cytosol)
   Genes: OHGILKNJ_03630

8. Alpha glucosidase, EC 3.2.1.20
   H2O + Maltose => 2 D-Glucose  (cytosol)
   Genes: OHGILKNJ_04167 or OHGILKNJ_04177
   KEGG R00028; MetaNetX MNXR101350

9. MNXR86162
   Maltose + Phosphate => H2O + Maltose 6'-phosphate  (cytosol)
   Genes: OHGILKNJ_01878